Pathway: 2-Oxocarboxylic acid metabolism - Selaginella moellendorffii
KEGG pathway smo01210
Organism: Selaginella moellendorffii (Eukaryotes > Plants > other Vascular plants > Ferns)
Genes are placed on KEGG's reference pathway by orthology. The organism may not use every step.
Class: Pathway map

## Valine/isoleucine biosynthesis, pyruvate => valine / 2-oxobutanoate => isoleucine (module M00019, complete in this genome)
(1) Pyruvate => (S)-2-Acetolactate. (S)-2-Acetolactate + CO2 <=> 2 Pyruvate (R00226, EC 2.2.1.6). Catalysed by acetolactate synthase I/II/III large subunit: SELMODRAFT_130605, SELMODRAFT_235635, SELMODRAFT_269200, SELMODRAFT_90109; acetolactate synthase I/III small subunit: SELMODRAFT_107328, SELMODRAFT_111081.
(2) (S)-2-Acetolactate <=> 3-Hydroxy-3-methyl-2-oxobutanoic acid (R05071, EC 1.1.1.86). Catalysed by ketol-acid reductoisomerase: SELMODRAFT_157966, SELMODRAFT_159622.
(3) 3-Hydroxy-3-methyl-2-oxobutanoic acid => (R)-2,3-Dihydroxy-3-methylbutanoate. (R)-2,3-Dihydroxy-3-methylbutanoate + NADP+ <=> 3-Hydroxy-3-methyl-2-oxobutanoic acid + NADPH + H+ (R04440, EC 1.1.1.86). Catalysed by ketol-acid reductoisomerase: SELMODRAFT_157966, SELMODRAFT_159622.
- Alternative to steps 2-3: (S)-2-Acetolactate => (R)-2,3-Dihydroxy-3-methylbutanoate. (R)-2,3-Dihydroxy-3-methylbutanoate + NADP+ <=> (S)-2-Acetolactate + NADPH + H+ (R04439, EC 1.1.1.86). Catalysed by ketol-acid reductoisomerase: SELMODRAFT_157966, SELMODRAFT_159622.
(4) (R)-2,3-Dihydroxy-3-methylbutanoate => 3-Methyl-2-oxobutanoic acid. (R)-2,3-Dihydroxy-3-methylbutanoate <=> 3-Methyl-2-oxobutanoic acid + H2O (R04441, EC 4.2.1.9). Catalysed by dihydroxy-acid dehydratase: SELMODRAFT_165632, SELMODRAFT_233520, SELMODRAFT_420025, SELMODRAFT_79178.
(5) 3-Methyl-2-oxobutanoic acid <=> L-Valine. L-Valine + 2-Oxoglutarate <=> 3-Methyl-2-oxobutanoic acid + L-Glutamate (R01214, EC 2.6.1.42). Catalysed by branched-chain amino acid aminotransferase: SELMODRAFT_124468, SELMODRAFT_168793, SELMODRAFT_185528, SELMODRAFT_75349.
(6) New starting compound: 2-Oxobutanoate => (S)-2-Aceto-2-hydroxybutanoate. Pyruvate + 2-Oxobutanoate <=> (S)-2-Aceto-2-hydroxybutanoate + CO2 (R08648, EC 2.2.1.6). Catalysed by acetolactate synthase I/II/III large subunit: SELMODRAFT_130605, SELMODRAFT_235635, SELMODRAFT_269200, SELMODRAFT_90109; acetolactate synthase I/III small subunit: SELMODRAFT_107328, SELMODRAFT_111081.
(7) (S)-2-Aceto-2-hydroxybutanoate <=> (R)-3-Hydroxy-3-methyl-2-oxopentanoate (R05069, EC 1.1.1.86). Catalysed by ketol-acid reductoisomerase: SELMODRAFT_157966, SELMODRAFT_159622.
(8) (R)-3-Hydroxy-3-methyl-2-oxopentanoate => (R)-2,3-Dihydroxy-3-methylpentanoate. (R)-2,3-Dihydroxy-3-methylpentanoate + NADP+ <=> (R)-3-Hydroxy-3-methyl-2-oxopentanoate + NADPH + H+ (R05068, EC 1.1.1.86). Catalysed by ketol-acid reductoisomerase: SELMODRAFT_157966, SELMODRAFT_159622.
(9) (R)-2,3-Dihydroxy-3-methylpentanoate => (S)-3-Methyl-2-oxopentanoic acid. (R)-2,3-Dihydroxy-3-methylpentanoate <=> (S)-3-Methyl-2-oxopentanoic acid + H2O (R05070, EC 4.2.1.9). Catalysed by dihydroxy-acid dehydratase: SELMODRAFT_165632, SELMODRAFT_233520, SELMODRAFT_420025, SELMODRAFT_79178.
(10) (S)-3-Methyl-2-oxopentanoic acid <=> L-Isoleucine. L-Isoleucine + 2-Oxoglutarate <=> (S)-3-Methyl-2-oxopentanoic acid + L-Glutamate (R02199, EC 2.6.1.42). Catalysed by branched-chain amino acid aminotransferase: SELMODRAFT_124468, SELMODRAFT_168793, SELMODRAFT_185528, SELMODRAFT_75349.

## Citrate cycle, first carbon oxidation, oxaloacetate => 2-oxoglutarate (module M00010, complete in this genome)
(1) Oxaloacetate + Acetyl-CoA => Citrate. Citrate + CoA <=> Acetyl-CoA + H2O + Oxaloacetate (R00351, EC 2.3.3.1). Catalysed by citrate synthase: SELMODRAFT_109043, SELMODRAFT_146083, SELMODRAFT_228235, SELMODRAFT_231002, SELMODRAFT_266549, SELMODRAFT_411022, SELMODRAFT_93920.
(2) Citrate => Isocitrate. Citrate <=> cis-Aconitate + H2O (R01325, EC 4.2.1.3). Catalysed by aconitate hydratase: SELMODRAFT_132907, SELMODRAFT_133937, SELMODRAFT_443331, SELMODRAFT_444572. Then: Isocitrate <=> cis-Aconitate + H2O (R01900, EC 4.2.1.3). Catalysed by aconitate hydratase: SELMODRAFT_132907, SELMODRAFT_133937, SELMODRAFT_443331, SELMODRAFT_444572. Alternatively: Citrate <=> Isocitrate (R01324, EC 4.2.1.3). Catalysed by aconitate hydratase: SELMODRAFT_132907, SELMODRAFT_133937, SELMODRAFT_443331, SELMODRAFT_444572.
(3) Isocitrate => 2-Oxoglutarate. Isocitrate + NADP+ <=> Oxalosuccinate + NADPH + H+ (R01899, EC 1.1.1.42). Catalysed by isocitrate dehydrogenase: SELMODRAFT_129507, SELMODRAFT_267315, SELMODRAFT_268459, SELMODRAFT_84397. Then: Oxalosuccinate <=> 2-Oxoglutarate + CO2 (R00268, EC 1.1.1.42). Catalysed by isocitrate dehydrogenase: SELMODRAFT_129507, SELMODRAFT_267315, SELMODRAFT_268459, SELMODRAFT_84397. Alternatively: Isocitrate + NADP+ <=> 2-Oxoglutarate + CO2 + NADPH + H+ (R00267, EC 1.1.1.42). Catalysed by isocitrate dehydrogenase: SELMODRAFT_129507, SELMODRAFT_267315, SELMODRAFT_268459, SELMODRAFT_84397. Alternatively: Isocitrate + NAD+ <=> 2-Oxoglutarate + CO2 + NADH + H+ (R00709, EC 1.1.1.41). Catalysed by isocitrate dehydrogenase (NAD+): SELMODRAFT_160113, SELMODRAFT_231507, SELMODRAFT_233612, SELMODRAFT_234763.

## Ornithine biosynthesis, glutamate => ornithine (module M00028, complete in this genome)
(1) L-Glutamate => N-Acetyl-L-glutamate. Acetyl-CoA + L-Glutamate <=> CoA + N-Acetyl-L-glutamate (R00259, EC 2.3.1.1). Catalysed by glutamate N-acetyltransferase / amino-acid N-acetyltransferase: SELMODRAFT_107948, SELMODRAFT_86372; amino-acid N-acetyltransferase: SELMODRAFT_125041, SELMODRAFT_175390, SELMODRAFT_235633, SELMODRAFT_449362, SELMODRAFT_89918.
(2) N-Acetyl-L-glutamate => N-Acetyl-L-glutamate 5-phosphate. ATP + N-Acetyl-L-glutamate <=> ADP + N-Acetyl-L-glutamate 5-phosphate (R02649, EC 2.7.2.8). Catalysed by acetylglutamate kinase: SELMODRAFT_77370, SELMODRAFT_83206.
(3) N-Acetyl-L-glutamate 5-phosphate => N-Acetyl-L-glutamate 5-semialdehyde. N-Acetyl-L-glutamate 5-semialdehyde + Orthophosphate + NADP+ <=> N-Acetyl-L-glutamate 5-phosphate + NADPH + H+ (R03443, EC 1.2.1.38). Catalysed by N-acetyl-gamma-glutamyl-phosphate reductase: SELMODRAFT_268455, SELMODRAFT_270804.
(4) N-Acetyl-L-glutamate 5-semialdehyde => N-Acetylornithine. N-Acetylornithine + 2-Oxoglutarate <=> N-Acetyl-L-glutamate 5-semialdehyde + L-Glutamate (R02283, EC 2.6.1.11). Catalysed by acetylornithine aminotransferase: SELMODRAFT_119949, SELMODRAFT_184782, SELMODRAFT_186313, SELMODRAFT_97066.
(5) N-Acetylornithine => L-Ornithine. N-Acetylornithine + H2O <=> Acetate + L-Ornithine (R00669, EC 3.5.1.14, 3.5.1.16). Catalysed by acetylornithine deacetylase: SELMODRAFT_106336, SELMODRAFT_114521, SELMODRAFT_82518, SELMODRAFT_92972; aminoacylase: SELMODRAFT_120255, SELMODRAFT_406809. Alternatively: N-Acetylornithine + L-Glutamate <=> L-Ornithine + N-Acetyl-L-glutamate (R02282, EC 2.3.1.35). Catalysed by glutamate N-acetyltransferase / amino-acid N-acetyltransferase: SELMODRAFT_107948, SELMODRAFT_86372.

## Leucine biosynthesis, 2-oxoisovalerate => 2-oxoisocaproate (module M00432, complete in this genome)
(1) 3-Methyl-2-oxobutanoic acid + Acetyl-CoA => alpha-Isopropylmalate. alpha-Isopropylmalate + CoA <=> Acetyl-CoA + 3-Methyl-2-oxobutanoic acid + H2O (R01213, EC 2.3.3.13). Catalysed by 2-isopropylmalate synthase: SELMODRAFT_111991, SELMODRAFT_119853, SELMODRAFT_173046, SELMODRAFT_187069, SELMODRAFT_413264, SELMODRAFT_426762, SELMODRAFT_97271.
(2) alpha-Isopropylmalate => (2R,3S)-3-Isopropylmalate. alpha-Isopropylmalate <=> 2-Isopropylmaleate + H2O (R03968, EC 4.2.1.33). Catalysed by 3-isopropylmalate/(R)-2-methylmalate dehydratase large subunit: SELMODRAFT_268577, SELMODRAFT_421784, SELMODRAFT_439578; 3-isopropylmalate/(R)-2-methylmalate dehydratase small subunit: SELMODRAFT_119930, SELMODRAFT_139096. Then: (2R,3S)-3-Isopropylmalate <=> 2-Isopropylmaleate + H2O (R04001, EC 4.2.1.33). Catalysed by 3-isopropylmalate/(R)-2-methylmalate dehydratase large subunit: SELMODRAFT_268577, SELMODRAFT_421784, SELMODRAFT_439578; 3-isopropylmalate/(R)-2-methylmalate dehydratase small subunit: SELMODRAFT_119930, SELMODRAFT_139096.
(3) (2R,3S)-3-Isopropylmalate => 4-Methyl-2-oxopentanoate. (2R,3S)-3-Isopropylmalate + NAD+ <=> (2S)-2-Isopropyl-3-oxosuccinate + NADH + H+ (R04426, EC 1.1.1.85). Catalysed by 3-isopropylmalate dehydrogenase: SELMODRAFT_111515, SELMODRAFT_159446. Then: 4-Methyl-2-oxopentanoate + CO2 <=> (2S)-2-Isopropyl-3-oxosuccinate (R01652). Non-enzymatic.

## Isoleucine biosynthesis, pyruvate => 2-oxobutanoate (module M00535, partly present)
(1) Pyruvate => (R)-2-Methylmalate. Reaction R07399. No gene is listed for this step.
(2) (R)-2-Methylmalate => 2-Methylmaleate. (R)-2-Methylmalate <=> 2-Methylmaleate + H2O (R03896, EC 4.2.1.35). Catalysed by 3-isopropylmalate/(R)-2-methylmalate dehydratase large subunit: SELMODRAFT_268577, SELMODRAFT_421784, SELMODRAFT_439578; 3-isopropylmalate/(R)-2-methylmalate dehydratase small subunit: SELMODRAFT_119930, SELMODRAFT_139096.
(3) 2-Methylmaleate => D-erythro-3-Methylmalate. 2-Methylmaleate + H2O <=> D-erythro-3-Methylmalate (R03898, EC 4.2.1.35). Catalysed by 3-isopropylmalate/(R)-2-methylmalate dehydratase large subunit: SELMODRAFT_268577, SELMODRAFT_421784, SELMODRAFT_439578; 3-isopropylmalate/(R)-2-methylmalate dehydratase small subunit: SELMODRAFT_119930, SELMODRAFT_139096.
(4) D-erythro-3-Methylmalate => 2-Oxobutanoate. 2-Oxobutanoate + CO2 + NADH + H+ <=> D-erythro-3-Methylmalate + NAD+ (R00994, EC 1.1.1.85). Catalysed by 3-isopropylmalate dehydrogenase: SELMODRAFT_111515, SELMODRAFT_159446.

## Further reactions
- L-Aspartate => 4-Phospho-L-aspartate. ATP + L-Aspartate <=> ADP + 4-Phospho-L-aspartate (R00480, EC 2.7.2.4). Catalysed by aspartate kinase: SELMODRAFT_142417, SELMODRAFT_162121.
- 4-Phospho-L-aspartate => L-Aspartate 4-semialdehyde. L-Aspartate 4-semialdehyde + Orthophosphate + NADP+ <=> 4-Phospho-L-aspartate + NADPH + H+ (R02291, EC 1.2.1.11). Catalysed by aspartate-semialdehyde dehydrogenase: SELMODRAFT_145440, SELMODRAFT_93675.
- 2-Oxoglutarate <=> L-Glutamate. L-Alanine + 2-Oxoglutarate <=> Pyruvate + L-Glutamate (R00258, EC 2.6.1.2). Catalysed by alanine transaminase: SELMODRAFT_91640, SELMODRAFT_94316; glutamate--glyoxylate aminotransferase: SELMODRAFT_145611, SELMODRAFT_267931.
- Links 2-Oxoglutarate + L-Phenylalanine and L-Glutamate + Phenylpyruvate. L-Phenylalanine + 2-Oxoglutarate <=> Phenylpyruvate + L-Glutamate (R00694, EC 2.6.1.1). Catalysed by aspartate aminotransferase, chloroplastic: SELMODRAFT_173087, SELMODRAFT_236735; aspartate aminotransferase, cytoplasmic: SELMODRAFT_184818, SELMODRAFT_235954; aspartate aminotransferase, mitochondrial: SELMODRAFT_403682, SELMODRAFT_83150.
- Links 2-Oxoglutarate + L-Tyrosine and L-Glutamate + 3-(4-Hydroxyphenyl)pyruvate. L-Tyrosine + 2-Oxoglutarate <=> 3-(4-Hydroxyphenyl)pyruvate + L-Glutamate (R00734, EC 2.6.1.1). Catalysed by aspartate aminotransferase, chloroplastic: SELMODRAFT_173087, SELMODRAFT_236735; aspartate aminotransferase, cytoplasmic: SELMODRAFT_184818, SELMODRAFT_235954; aspartate aminotransferase, mitochondrial: SELMODRAFT_403682, SELMODRAFT_83150.
- 2-Oxoglutarate => Succinyl-CoA. 2-Oxoglutarate + CoA + NAD+ <=> Succinyl-CoA + CO2 + NADH + H+ (R08549, EC 1.2.1.105). Catalysed by 2-oxoglutarate dehydrogenase E1 component: SELMODRAFT_152569, SELMODRAFT_83943, SELMODRAFT_93779, SELMODRAFT_95372; dihydrolipoyl dehydrogenase: SELMODRAFT_116004, SELMODRAFT_134914, SELMODRAFT_270051, SELMODRAFT_445122; 2-oxoglutarate dehydrogenase E2 component (dihydrolipoamide succinyltransferase): SELMODRAFT_163943, SELMODRAFT_227707.
- 2-Oxoadipate => Glutaryl-CoA. 2-Oxoadipate + CoA + NAD+ <=> Glutaryl-CoA + CO2 + NADH + H+ (R01933, EC 1.2.1.-). Catalysed by dihydrolipoyl dehydrogenase: SELMODRAFT_116004, SELMODRAFT_134914, SELMODRAFT_270051, SELMODRAFT_445122; 2-oxoglutarate dehydrogenase E2 component (dihydrolipoamide succinyltransferase): SELMODRAFT_163943, SELMODRAFT_227707.
- Pyruvate => Acetyl-CoA. Pyruvate + CoA + NAD+ <=> Acetyl-CoA + CO2 + NADH + H+ (R00209, EC 1.2.1.104). Catalysed by pyruvate dehydrogenase E1 component subunit alpha: SELMODRAFT_149464, SELMODRAFT_227859, SELMODRAFT_404036, SELMODRAFT_404383, SELMODRAFT_426604, SELMODRAFT_96403, SELMODRAFT_97821; pyruvate dehydrogenase E1 component subunit beta: SELMODRAFT_111224, SELMODRAFT_153433, SELMODRAFT_230614, SELMODRAFT_268056, SELMODRAFT_419340, SELMODRAFT_424423, SELMODRAFT_424462, SELMODRAFT_446265; dihydrolipoyl dehydrogenase: SELMODRAFT_116004, SELMODRAFT_134914, SELMODRAFT_270051, SELMODRAFT_445122; pyruvate dehydrogenase E2 component (dihydrolipoyllysine-residue acetyltransferase): SELMODRAFT_105711, SELMODRAFT_121442, SELMODRAFT_227145, SELMODRAFT_228982, SELMODRAFT_77384, SELMODRAFT_94277, SELMODRAFT_99356.
- 3-Methyl-2-oxobutanoic acid => 2-Methylpropanoyl-CoA. 3-Methyl-2-oxobutanoic acid + CoA + NAD+ <=> 2-Methylpropanoyl-CoA + CO2 + NADH + H+ (R01210, EC 1.2.1.25). Catalysed by 2-oxoisovalerate dehydrogenase E1 component subunit alpha: SELMODRAFT_150961, SELMODRAFT_169956; 2-oxoisovalerate dehydrogenase E1 component subunit beta: SELMODRAFT_100348, SELMODRAFT_118501; dihydrolipoyl dehydrogenase: SELMODRAFT_116004, SELMODRAFT_134914, SELMODRAFT_270051, SELMODRAFT_445122; 2-oxoisovalerate dehydrogenase E2 component (dihydrolipoyl transacylase): SELMODRAFT_82229, SELMODRAFT_85726.
- 2-Oxobutanoate <=> (S)-2-Aminobutanoate. (S)-2-Aminobutanoate + 2-Oxoglutarate <=> 2-Oxobutanoate + L-Glutamate (R10991, EC 2.6.1.42). Catalysed by branched-chain amino acid aminotransferase: SELMODRAFT_124468, SELMODRAFT_168793, SELMODRAFT_185528, SELMODRAFT_75349.
- 2-Oxobutanoate <=> (S)-2-Aminobutanoate. L-Alanine + 2-Oxobutanoate <=> Pyruvate + (S)-2-Aminobutanoate (R10992, EC 2.6.1.44). Catalysed by alanine-glyoxylate transaminase / (R)-3-amino-2-methylpropionate-pyruvate transaminase: SELMODRAFT_143081, SELMODRAFT_235068.
- (S)-3-Methyl-2-oxopentanoic acid => (S)-2-Methylbutanoyl-CoA. (S)-3-Methyl-2-oxopentanoic acid + CoA + NAD+ <=> (S)-2-Methylbutanoyl-CoA + CO2 + NADH + H+ (R03171, EC 1.2.1.25). Catalysed by 2-oxoisovalerate dehydrogenase E1 component subunit alpha: SELMODRAFT_150961, SELMODRAFT_169956; 2-oxoisovalerate dehydrogenase E1 component subunit beta: SELMODRAFT_100348, SELMODRAFT_118501; dihydrolipoyl dehydrogenase: SELMODRAFT_116004, SELMODRAFT_134914, SELMODRAFT_270051, SELMODRAFT_445122; 2-oxoisovalerate dehydrogenase E2 component (dihydrolipoyl transacylase): SELMODRAFT_82229, SELMODRAFT_85726.
- Oxaloacetate <=> L-Aspartate. L-Aspartate + 2-Oxoglutarate <=> Oxaloacetate + L-Glutamate (R00355, EC 2.6.1.1). Catalysed by aspartate aminotransferase, chloroplastic: SELMODRAFT_173087, SELMODRAFT_236735; aspartate aminotransferase, cytoplasmic: SELMODRAFT_184818, SELMODRAFT_235954; aspartate aminotransferase, mitochondrial: SELMODRAFT_403682, SELMODRAFT_83150.
- alpha-Isopropylmalate => (2R,3S)-3-Isopropylmalate. (2R,3S)-3-Isopropylmalate <=> alpha-Isopropylmalate (R10170, EC 4.2.1.33). Catalysed by 3-isopropylmalate/(R)-2-methylmalate dehydratase large subunit: SELMODRAFT_268577, SELMODRAFT_421784, SELMODRAFT_439578; 3-isopropylmalate/(R)-2-methylmalate dehydratase small subunit: SELMODRAFT_119930, SELMODRAFT_139096.
- (2R,3S)-3-Isopropylmalate => 4-Methyl-2-oxopentanoate. (2R,3S)-3-Isopropylmalate + NAD+ <=> 4-Methyl-2-oxopentanoate + CO2 + NADH + H+ (R10052, EC 1.1.1.85). Catalysed by 3-isopropylmalate dehydrogenase: SELMODRAFT_111515, SELMODRAFT_159446.
- 4-Methyl-2-oxopentanoate <=> L-Leucine. L-Leucine + 2-Oxoglutarate <=> 4-Methyl-2-oxopentanoate + L-Glutamate (R01090, EC 2.6.1.42). Catalysed by branched-chain amino acid aminotransferase: SELMODRAFT_124468, SELMODRAFT_168793, SELMODRAFT_185528, SELMODRAFT_75349.
- 4-Methyl-2-oxopentanoate => 3-Methylbutanoyl-CoA. 4-Methyl-2-oxopentanoate + CoA + NAD+ <=> 3-Methylbutanoyl-CoA + CO2 + NADH + H+ (R01651, EC 1.2.1.25). Catalysed by 2-oxoisovalerate dehydrogenase E1 component subunit alpha: SELMODRAFT_150961, SELMODRAFT_169956; 2-oxoisovalerate dehydrogenase E1 component subunit beta: SELMODRAFT_100348, SELMODRAFT_118501; dihydrolipoyl dehydrogenase: SELMODRAFT_116004, SELMODRAFT_134914, SELMODRAFT_270051, SELMODRAFT_445122; 2-oxoisovalerate dehydrogenase E2 component (dihydrolipoyl transacylase): SELMODRAFT_82229, SELMODRAFT_85726.
- L-Alanine <=> Pyruvate. L-Alanine + Glyoxylate <=> Pyruvate + Glycine (R00369, EC 2.6.1.44). Catalysed by alanine-glyoxylate transaminase / (R)-3-amino-2-methylpropionate-pyruvate transaminase: SELMODRAFT_143081, SELMODRAFT_235068; alanine-glyoxylate transaminase / serine-glyoxylate transaminase / serine-pyruvate transaminase: SELMODRAFT_147375, SELMODRAFT_228964, SELMODRAFT_267279, SELMODRAFT_448066; glutamate--glyoxylate aminotransferase: SELMODRAFT_145611, SELMODRAFT_267931.
- 2-(2'-Methylthio)ethylmalic acid <=> 3-(2'-Methylthio)ethylmalic acid (R08620, EC 4.2.1.170). Catalysed by 3-isopropylmalate/(R)-2-methylmalate dehydratase large subunit: SELMODRAFT_268577, SELMODRAFT_421784, SELMODRAFT_439578.
- Links 2-Oxo-5-methylthiopentanoic acid and Homomethionine. 2-Oxo-5-methylthiopentanoic acid + L-Amino acid <=> Homomethionine + 2-Oxo acid (R08622, EC 2.6.1.-). Catalysed by branched-chain amino acid aminotransferase: SELMODRAFT_124468, SELMODRAFT_168793, SELMODRAFT_185528, SELMODRAFT_75349.
- 2-(3'-Methylthio)propylmalic acid <=> 3-(3'-Methylthio)propylmalic acid (R08624, EC 4.2.1.170). Catalysed by 3-isopropylmalate/(R)-2-methylmalate dehydratase large subunit: SELMODRAFT_268577, SELMODRAFT_421784, SELMODRAFT_439578.
- Links 2-Oxo-6-methylthiohexanoic acid and Dihomomethionine. 2-Oxo-6-methylthiohexanoic acid + L-Amino acid <=> Dihomomethionine + 2-Oxo acid (R08626, EC 2.6.1.-). Catalysed by branched-chain amino acid aminotransferase: SELMODRAFT_124468, SELMODRAFT_168793, SELMODRAFT_185528, SELMODRAFT_75349.
- 2-(4'-Methylthio)butylmalic acid <=> 3-(4'-Methylthio)butylmalic acid (R08628, EC 4.2.1.170). Catalysed by 3-isopropylmalate/(R)-2-methylmalate dehydratase large subunit: SELMODRAFT_268577, SELMODRAFT_421784, SELMODRAFT_439578.
- 2-(5'-Methylthio)pentylmalic acid <=> 3-(5'-Methylthio)pentylmalic acid (R08634, EC 4.2.1.170). Catalysed by 3-isopropylmalate/(R)-2-methylmalate dehydratase large subunit: SELMODRAFT_268577, SELMODRAFT_421784, SELMODRAFT_439578.
- 2-(6'-Methylthio)hexylmalic acid <=> 3-(6'-Methylthio)hexylmalic acid (R08641, EC 4.2.1.170). Catalysed by 3-isopropylmalate/(R)-2-methylmalate dehydratase large subunit: SELMODRAFT_268577, SELMODRAFT_421784, SELMODRAFT_439578.
- 2-(7'-Methylthio)heptylmalic acid <=> 3-(7'-Methylthio)heptylmalic acid (R08645, EC 4.2.1.170). Catalysed by 3-isopropylmalate/(R)-2-methylmalate dehydratase large subunit: SELMODRAFT_268577, SELMODRAFT_421784, SELMODRAFT_439578.

## Modules complete in this genome
- Valine/isoleucine biosynthesis, pyruvate => valine / 2-oxobutanoate => isoleucine (M00019)
- Ornithine biosynthesis, glutamate => ornithine (M00028)
- Citrate cycle, first carbon oxidation, oxaloacetate => 2-oxoglutarate (M00010)
- Leucine biosynthesis, 2-oxoisovalerate => 2-oxoisocaproate (M00432)
- Pyruvate oxidation, pyruvate => acetyl-CoA (M00307)
